Pyridoxine (vitamin B6) metabolism in Saccharomyces cerevisiae S288C
Subsystem of S. cerevisiae genome-scale model (Sophlechim/Modelagem-in-silico-de-plataformas-microbianas-em-escala-gen-mica), a genome-scale metabolic model of Saccharomyces cerevisiae S288C. It holds 11 reactions and 3 genes.

reaction | equation | compartment | EC | gene rule | PMID
U81_: Pyridoxine kinase | ATP_C10H16N5O13P3 + pyridoxine_C8H11NO3 -> ADP_C10H15N5O10P2 + pyridoxine 5'-phosphate_C8H12NO6P | cytosol | 2.7.1.35 | - | -
PDX3_2: Pyridoxamine 5'-phosphate oxidase | oxygen + pyridoxine 5'-phosphate_C8H12NO6P <-> hydrogen peroxide_H2O2 + pyridoxal 5'-phosphate_C8H10NO6P | cytosol | 1.4.3.5 | PDX3 | -
PDX3_3: Pyridoxamine 5'-phosphate oxidase | oxygen + pyridoxine_C8H11NO3 <-> hydrogen peroxide_H2O2 + pyridoxal_C8H9NO3 | cytosol | 1.4.3.5 | PDX3 | -
PDX3_4: Pyridoxamine 5'-phosphate oxidase | NH3_H3N + oxygen + pyridoxal_C8H9NO3 <-> hydrogen peroxide_H2O2 + pyridoxamine_C8H12N2O2 | cytosol | 1.4.3.5 | PDX3 | -
U82_: Pyridoxine kinase | ATP_C10H16N5O13P3 + pyridoxamine_C8H12N2O2 -> ADP_C10H15N5O10P2 + pyridoxamine 5'-phosphate_C8H13N2O5P | cytosol | 2.7.1.35 | - | -
PDX3_1: Pyridoxamine 5'-phosphate oxidase | oxygen + pyridoxamine 5'-phosphate_C8H13N2O5P -> hydrogen peroxide_H2O2 + NH3_H3N + pyridoxal 5'-phosphate_C8H10NO6P | cytosol | 1.4.3.5 | PDX3 | -
PDX3_5: Pyridoxamine 5'-phosphate oxidase | oxygen + pyridoxamine 5'-phosphate_C8H13N2O5P -> hydrogen peroxide_H2O2 + NH3_H3N + pyridoxal 5'-phosphate_C8H10NO6P | cytosol | 1.4.3.5 | PDX3 | -
U84_: Hypothetical enzyme | pyridoxamine 5'-phosphate_C8H13N2O5P -> phosphate_H3O4P + pyridoxamine_C8H12N2O2 | cytosol | 3.1.3.- | - | -
U83_: Pyridoxine kinase | ATP_C10H16N5O13P3 + pyridoxal_C8H9NO3 -> ADP_C10H15N5O10P2 + pyridoxal 5'-phosphate_C8H10NO6P | cytosol | 2.7.1.35 | - | -
SER1_2: Phosphoserine aminotransferase | 2-oxo-3-hydroxy-4-phosphobutanoate_C4H7O8P + L-glutamate_C5H9NO4 <-> 2-oxoglutarate_C5H6O5 + O-phospho-4-hydroxy-L-threonine_C4H10NO7P | cytosol | 2.6.1.52 | SER1 | -
THR4_2: Threonine synthase | O-phospho-4-hydroxy-L-threonine_C4H10NO7P -> 4-hydroxy-L-threonine_C4H9NO4 + phosphate_H3O4P | cytosol | 4.2.3.1 | THR4 | -